One subsystem of Recon3D (esig626/Metabolic_Networks), a genome-scale metabolic model of Homo sapiens: 135 reactions and 85 genes (part 2 of 2).

58. Arachidonate 12-Lipoxygenase, EC 1.13.11.31
   12-Hydroperoxyeicosa-5,8,10,14-tetraenoate + 2 Reduced Glutathione → Water + Glutathione Disulfide (Oxidized Glutathione) + 12-Hydroxyeicosatetraenoate  (cytosol)
   Genes: ALOX12

59. Arachidonate 5-Lipoxygenase, EC 1.13.11.34
   Oxygen + 2 12-Hydroxyeicosatetraenoate → 2 Leukotriene B4  (cytosol)
   Evidence: PMID 10224163, 2377602, 9837935

60. Leukotriene-B4 20-Monooxygenase, EC 1.14.13.30
   Oxygen + Proton + Nicotinamide Adenine Dinucleotide Phosphate - Reduced + 12-Hydroxyeicosatetraenoate → Water + Nicotinamide Adenine Dinucleotide Phosphate + 5,8,10,14-Eicosatetraenoicacid (12,20-Dihete)  (cytosol)
   Evidence: PMID 3040745

61. HMR_1040, EC 1.1.1.35, 1.3.3.6, 2.3.1.154, 2.3.1.16, 3.1.2.2, 4.2.1.17, 5.1.99.4, 6.2.1.-
   Nicotinamide Adenine Dinucleotide Phosphate + 12-Hydroxyeicosatetraenoate → Proton + Nicotinamide Adenine Dinucleotide Phosphate - Reduced + 12-Oxo-5Z,8Z,10E,14Z-Eicosatetraenoic Acid  (cytosol)

62. Arachidonate 12-Lipoxygenase, EC 1.13.11.31
   Oxygen + 2 Proton + 12-Hydroxyeicosatetraenoate → Water + 11,12-Dihydroxy-5(E),7(E),9(E),14(Z)-Eicosatetraenoate  (cytosol)
   Genes: ALOX12

63. HMR_1074, EC 1.3.1.-
   Proton + Nicotinamide Adenine Dinucleotide - Reduced + 12-Hydroxyeicosatetraenoate ⇌ Nicotinamide Adenine Dinucleotide + 12R-Hydroxy-5Z,8Z,12Z-Eicosatrienoic Acid  (cytosol)
   Genes: PTGR1 or HSD17B12 or TECRL

64. Arachidonate 12-Lipoxygenase, EC 1.13.11.31
   Oxygen + Arachidonate → (5Z,8Z,12E,14Z)-(11R)-Hydroperoxyeicosa-5,8,12,14-Tetraenoic Acid (11(R)-HPETE)  (cytosol)
   Genes: ALOX12

65. Fatty Acid Amide Hydrolase, EC 3.5.1.99
   4 Proton + Arachidonate + Glycerol → 2 Water + Noladin-Ether  (cytosol)
   Genes: FAAH

66. Arachidonate 5-Lipoxygenase, EC 1.13.11.34
   Oxygen + Proton + Nicotinamide Adenine Dinucleotide Phosphate - Reduced + Leukotriene A4 → Water + Nicotinamide Adenine Dinucleotide Phosphate + 5(S),6(S)-Epoxy-15(S)-Hydroxy-7E,9E,11Z,13E-Eicosatetraenoic Acid Anion  (cytosol)
   Genes: ALOX12
   Evidence: PMID 10224163, 11323741, 9870464

67. Arachidonate 5-Lipoxygenase, EC 1.13.11.34
   Proton + Oxygen + Nicotinamide Adenine Dinucleotide Phosphate - Reduced + Leukotriene A4 → Water + Nicotinamide Adenine Dinucleotide Phosphate + 5(S),6(S)-Epoxy-15(S)-Hydroxy-7E,9E,11Z,13E-Eicosatetraenoic Acid Anion  (nucleus)
   Genes: ALOX5
   Evidence: PMID 10224163, 11323741, 9870464

68. Microsomal Epoxide Hydrolase, EC 3.3.2.9
   Water + 5(S),6(S)-Epoxy-15(S)-Hydroxy-7E,9E,11Z,13E-Eicosatetraenoic Acid Anion ⇌ Lipoxin B4  (nucleus)
   Evidence: PMID 11323741, 9870464

69. Microsomal Epoxide Hydrolase, EC 3.3.2.9, 3.3.2.10
   Water + 5(S),6(S)-Epoxy-15(S)-Hydroxy-7E,9E,11Z,13E-Eicosatetraenoic Acid Anion ⇌ Lipoxin A4  (nucleus)
   Genes: EPHX2 or EPHX1
   Evidence: PMID 9870464, 11323741

70. Unspecific Monooxygenase, EC 1.14.14.1
   Oxygen + Arachidonate + Flavin Adenine Dinucleotide Reduced → Water + Flavin Adenine Dinucleotide Oxidized + 5,6-Epoxy-8,11,14-eicosatrienoic Acid  (endoplasmic reticulum)
   Genes: CYP1A1 or CYP1A2 or CYP2E1 or CYP3A4 or CYP2C8 or CYP2D6 or CYP2A6 or CYP19A1 or CYP2C9 or CYP4B1 or CYP2B6 or CYP3A5 or CYP2A7 or CYP3A7 or CYP2F1 or CYP2C18 or CYP2J2 or CYP4F8 or CYP1B1 or CYP2A13 or CYP4Z1 or CYP4X1 or CYP2S1 or CYP3A43 or CYP4F11 or CYP4F12
   Evidence: PMID 8651708

71. Unspecific Monooxygenase, EC 1.14.14.1
   Oxygen + Arachidonate + Flavin Adenine Dinucleotide Reduced → Water + Flavin Adenine Dinucleotide Oxidized + 11,12-Epoxyeicosatrienoic Acid  (endoplasmic reticulum)
   Genes: CYP1A1 or CYP1A2 or CYP2E1 or CYP3A4 or CYP2C8 or CYP2D6 or CYP2A6 or CYP19A1 or CYP2C9 or CYP4B1 or CYP2B6 or CYP3A5 or CYP2A7 or CYP3A7 or CYP2F1 or CYP2C18 or CYP2J2 or CYP4F8 or CYP1B1 or CYP2A13 or CYP4Z1 or CYP4X1 or CYP2S1 or CYP3A43 or CYP4F11 or CYP4F12
   Evidence: PMID 8651708

72. Unspecific Monooxygenase, EC 1.14.14.1
   Oxygen + Arachidonate + Flavin Adenine Dinucleotide Reduced → Water + Flavin Adenine Dinucleotide Oxidized + 8,9-Epoxyeicosatrienoic Acid  (endoplasmic reticulum)
   Genes: CYP1A1 or CYP1A2 or CYP2E1 or CYP3A4 or CYP2C8 or CYP2D6 or CYP2A6 or CYP19A1 or CYP2C9 or CYP4B1 or CYP2B6 or CYP3A5 or CYP2A7 or CYP3A7 or CYP2F1 or CYP2C18 or CYP2J2 or CYP4F8 or CYP1B1 or CYP2A13 or CYP4Z1 or CYP4X1 or CYP2S1 or CYP3A43 or CYP4F11 or CYP4F12
   Evidence: PMID 8651708

73. Unspecific Monooxygenase, EC 1.14.14.1
   Oxygen + Arachidonate + Flavin Adenine Dinucleotide Reduced → Water + Flavin Adenine Dinucleotide Oxidized + 14,15-Epoxy-5,8,11-Eicosatrienoic Acid  (endoplasmic reticulum)
   Genes: CYP1A1 or CYP1A2 or CYP2E1 or CYP3A4 or CYP2C8 or CYP2D6 or CYP2A6 or CYP19A1 or CYP2C9 or CYP4B1 or CYP2B6 or CYP3A5 or CYP2A7 or CYP3A7 or CYP2F1 or CYP2C18 or CYP2J2 or CYP4F8 or CYP1B1 or CYP2A13 or CYP4Z1 or CYP4X1 or CYP2S1 or CYP3A43 or CYP4F11 or CYP4F12
   Evidence: PMID 8651708

74. Leukotriene-B4 20-Monooxygenase, EC 1.14.13.30
   Oxygen + Proton + Nicotinamide Adenine Dinucleotide Phosphate - Reduced + 5-Hydroxyeicosatetraenoate → Water + Nicotinamide Adenine Dinucleotide Phosphate + 20-Hydroxy-5S-Hydroxyeicosatetraenoic Acid  (endoplasmic reticulum)
   Genes: CYP4F2 or CYP4F3 or CYP4F22
   Evidence: PMID 1326548, 7929234

75. Arachidonate 5-Lipoxygenase, EC 1.13.11.34
   Oxygen + 2 5-Hydroxyeicosatetraenoate → 2 5,15-Dihydroxyeicosatetraenoic Acid  (nucleus)
   Genes: ALOX5
   Evidence: PMID 1326548, 7929234

76. Carbonyl Reductase (NADPH), EC 1.1.1.184
   Nicotinamide Adenine Dinucleotide Phosphate + 5-Hydroxyeicosatetraenoate ⇌ Proton + Nicotinamide Adenine Dinucleotide Phosphate - Reduced + 5-Oxo-(6E,8Z,11Z,14Z)-Eicosatetraenoic Acid  (peroxisome)
   Genes: DHRS4
   Evidence: PMID 1326548, 7929234

77. Arachidonate 12-Lipoxygenase, EC 1.13.11.31
   Oxygen + 2 5-Oxo-(6E,8Z,11Z,14Z)-Eicosatetraenoic Acid → 2 5-Oxo-12(S)-Hydroxy-Eicosa-6E,8Z,10E,14Z-Tetraenoate  (peroxisome)
   Evidence: PMID 1326548, 7929234

78. Carbonyl Reductase (NADPH), EC 1.1.1.184
   Nicotinamide Adenine Dinucleotide Phosphate + Leukotriene B4 ⇌ Proton + Nicotinamide Adenine Dinucleotide Phosphate - Reduced + 5-Oxo-12(S)-Hydroxy-Eicosa-6E,8Z,10E,14Z-Tetraenoate  (peroxisome)
   Genes: DHRS4
   Evidence: PMID 1326548, 7929234

79. Arachidonate 5-Lipoxygenase, EC 1.13.11.34
   Oxygen + 2 12-Hydroxyeicosatetraenoate → 2 Leukotriene B4  (nucleus)
   Genes: ALOX5
   Evidence: PMID 10224163, 2377602, 9837935

80. Glutathione Peroxidase, EC 1.11.1.9
   12-Hydroperoxyeicosa-5,8,10,14-tetraenoate ⇌ (5Z,9E,14Z)-(8Xi,11R,12S)-11,12-Epoxy-8-Hydroxyicosa-5,9,14-Trienoate  (cytosol)
   Genes: GPX4
   Evidence: PMID 10224163, 2377602, 3942774, 9837935

81. Leukotriene-B4 20-Monooxygenase, EC 1.14.13.30
   Oxygen + Proton + Nicotinamide Adenine Dinucleotide Phosphate - Reduced + (5Z,9E,14Z)-(8Xi,11R,12S)-11,12-Epoxy-8-Hydroxyicosa-5,9,14-Trienoate → Water + Nicotinamide Adenine Dinucleotide Phosphate + 20-Oh-Hepoxilin A3  (cytosol)
   Evidence: PMID 10224163, 2377602, 9837935

82. Microsomal Epoxide Hydrolase, EC 3.3.2.9
   Water + (5Z,9E,14Z)-(8Xi,11R,12S)-11,12-Epoxy-8-Hydroxyicosa-5,9,14-Trienoate ⇌ (5Z,9E,12S,14Z)-8,11,12-Trihydroxyicosa-5,9,14-Trienoic Acid (Trioxilin A3)  (cytosol)
   Genes: EPHX2
   Evidence: PMID 3942774

83. Glutathione Peroxidase, EC 1.11.1.9
   12-Hydroperoxyeicosa-5,8,10,14-tetraenoate ⇌ (5Z,9E,14Z)-(8Xi,11R,12S)-11,12-Epoxy-8-Hydroxyicosa-5,9,14-Trienoate  (mitochondrion)
   Genes: GPX1 or GPX4
   Evidence: PMID 10224163, 2377602, 3942774, 9837935

84. Glutathione Transferase, EC 2.5.1.18
   Reduced Glutathione + (5Z,9E,14Z)-(8Xi,11R,12S)-11,12-Epoxy-8-Hydroxyicosa-5,9,14-Trienoate ⇌ Hepoxilin A3-C  (mitochondrion)
   Genes: GSTZ1 or MGST1 or GSTK1
   Evidence: PMID 9755286

85. Glutathione Peroxidase, EC 1.11.1.9
   12-Hydroperoxyeicosa-5,8,10,14-tetraenoate ⇌ (5Z,9E,14Z)-(8Xi,11R,12S)-11,12-Epoxy-8-Hydroxyicosa-5,9,14-Trienoate  (nucleus)
   Genes: GPX4
   Evidence: PMID 10224163, 2377602, 3942774, 9837935

86. Arachidonate 12-Lipoxygenase, EC 1.13.11.31
   Oxygen + 2 5-Hydroxyeicosatetraenoate → 2 Leukotriene B4  (nucleus)
   Evidence: PMID 1326548, 7929234

87. Arachidonate 12-Lipoxygenase, EC 1.13.11.31
   Oxygen + 2 5-Hydroxyeicosatetraenoate → 2 Leukotriene B4  (endoplasmic reticulum)
   Evidence: PMID 1326548, 7929234

88. Leukotriene-B4 20-Monooxygenase, EC 1.14.13.30
   Oxygen + Proton + Nicotinamide Adenine Dinucleotide Phosphate - Reduced + Leukotriene B4 → Water + Nicotinamide Adenine Dinucleotide Phosphate + 5,12,20-Trihete  (endoplasmic reticulum)
   Genes: CYP4F2 or CYP4F3 or CYP4F22
   Evidence: PMID 10224163, 2377602, 9837935

89. Arachidonate 12-Lipoxygenase, EC 1.13.11.31
   Oxygen + 2 5-Hydroxyeicosatetraenoate → 2 Leukotriene B4  (peroxisome)
   Evidence: PMID 1326548, 7929234

90. Glutathione Peroxidase, EC 1.11.1.9
   2 Reduced Glutathione + 5(S)-Hydroperoxyeicosatetraenoic Acid → Water + Glutathione Disulfide (Oxidized Glutathione) + 5-Hydroxyeicosatetraenoate  (mitochondrion)
   Genes: GPX7 or PRDX6 or GPX8 or GPX4 or GPX2 or GPX6 or GPX3 or GPX5 or GPX1

91. Carbonyl Reductase (NADPH), EC 1.1.1.184
   Nicotinamide Adenine Dinucleotide Phosphate + 5-Hydroxyeicosatetraenoate ⇌ Proton + Nicotinamide Adenine Dinucleotide Phosphate - Reduced + 5-Oxo-(6E,8Z,11Z,14Z)-Eicosatetraenoic Acid  (mitochondrion)
   Genes: DHRS4
   Evidence: PMID 1326548, 7929234

92. Arachidonate 12-Lipoxygenase, EC 1.13.11.31
   Oxygen + 2 5-Oxo-(6E,8Z,11Z,14Z)-Eicosatetraenoic Acid → 2 5-Oxo-12(S)-Hydroxy-Eicosa-6E,8Z,10E,14Z-Tetraenoate  (mitochondrion)
   Evidence: PMID 1326548, 7929234

93. Carbonyl Reductase (NADPH), EC 1.1.1.184
   Nicotinamide Adenine Dinucleotide Phosphate + Leukotriene B4 ⇌ Proton + Nicotinamide Adenine Dinucleotide Phosphate - Reduced + 5-Oxo-12(S)-Hydroxy-Eicosa-6E,8Z,10E,14Z-Tetraenoate  (mitochondrion)
   Genes: DHRS4
   Evidence: PMID 1326548, 7929234

94. Arachidonate 12-Lipoxygenase, EC 1.13.11.31
   Oxygen + 2 5-Hydroxyeicosatetraenoate → 2 Leukotriene B4  (mitochondrion)
   Evidence: PMID 1326548, 7929234

95. Leukotriene-B4 20-Monooxygenase, EC 1.14.13.30
   Oxygen + Proton + Nicotinamide Adenine Dinucleotide Phosphate - Reduced + 5,12-Dihydroxy-6,8,10,14-Eicosatetraenoic Acid → Water + Nicotinamide Adenine Dinucleotide Phosphate + 5,12,20-Trihete  (cytosol)
   Genes: CYP4F11 or CYP4F22 or CYP4F2 or CYP4F8 or CYP4F3
   Evidence: PMID 9837935, 2377602, 10224163

96. Arachidonate 15-Lipoxygenase, EC 1.13.11.33
   Oxygen + Arachidonate → 15S-Hydroperoxyeicosatetraenoate  (nucleus)
   Genes: ALOX15 or ALOX15B

97. Arachidonate 5-Lipoxygenase, EC 1.13.11.34
   Oxygen + 15S-Hydroperoxyeicosatetraenoate → Hydrogen Peroxide + 5(S),6(S)-Epoxy-15(S)-Hydroxy-7E,9E,11Z,13E-Eicosatetraenoic Acid Anion  (nucleus)
   Genes: ALOX5
   Evidence: PMID 11323741, 9870464

98. Arachidonate 12-Lipoxygenase, EC 1.13.11.31
   15S-Hydroperoxyeicosatetraenoate ⇌ 14,15-Dihete  (nucleus)
   Evidence: PMID 10224163

99. Arachidonate 5-Lipoxygenase, EC 1.13.11.34
   Oxygen + 2 14,15-Dihete → 2 Lipoxin B4  (nucleus)
   Genes: ALOX5
   Evidence: PMID 11323741, 9870464

100. Arachidonate 15-Lipoxygenase, EC 1.13.11.33
   Oxygen + Arachidonate → 15S-Hydroperoxyeicosatetraenoate  (endoplasmic reticulum)
   Genes: ALOX15 or ALOX15B

101. Arachidonate 5-Lipoxygenase, EC 1.13.11.34
   Oxygen + 15S-Hydroperoxyeicosatetraenoate → Hydrogen Peroxide + 5(S),6(S)-Epoxy-15(S)-Hydroxy-7E,9E,11Z,13E-Eicosatetraenoic Acid Anion  (endoplasmic reticulum)
   Evidence: PMID 11323741, 9870464

102. Microsomal Epoxide Hydrolase, EC 3.3.2.9
   Water + 5(S),6(S)-Epoxy-15(S)-Hydroxy-7E,9E,11Z,13E-Eicosatetraenoic Acid Anion ⇌ Lipoxin B4  (endoplasmic reticulum)
   Genes: EPHX1
   Evidence: PMID 11323741, 9870464

103. Microsomal Epoxide Hydrolase, EC 3.3.2.9
   Water + 5(S),6(S)-Epoxy-15(S)-Hydroxy-7E,9E,11Z,13E-Eicosatetraenoic Acid Anion ⇌ Lipoxin A4  (endoplasmic reticulum)
   Genes: EPHX1
   Evidence: PMID 11323741, 9870464

104. Arachidonate 15-Lipoxygenase, EC 1.13.11.33
   Oxygen + Arachidonate → 15S-Hydroperoxyeicosatetraenoate  (peroxisome)
   Genes: ALOX15 or ALOX15B

105. Arachidonate 5-Lipoxygenase, EC 1.13.11.34
   Oxygen + 15S-Hydroperoxyeicosatetraenoate → Hydrogen Peroxide + 5(S),6(S)-Epoxy-15(S)-Hydroxy-7E,9E,11Z,13E-Eicosatetraenoic Acid Anion  (peroxisome)
   Genes: ALOX5
   Evidence: PMID 9870464, 11323741

106. Microsomal Epoxide Hydrolase, EC 3.3.2.9
   Water + 5(S),6(S)-Epoxy-15(S)-Hydroxy-7E,9E,11Z,13E-Eicosatetraenoic Acid Anion ⇌ Lipoxin B4  (peroxisome)
   Genes: EPHX2
   Evidence: PMID 11323741, 9870464

107. Microsomal Epoxide Hydrolase, EC 3.3.2.9
   Water + 5(S),6(S)-Epoxy-15(S)-Hydroxy-7E,9E,11Z,13E-Eicosatetraenoic Acid Anion ⇌ Lipoxin A4  (peroxisome)
   Genes: EPHX2
   Evidence: PMID 11323741, 9870464

108. (15S)-15-Hydroxy-5, 8, 11-Cis-13-Trans-Icosatetraenoate:NADP+ 15-Oxidoreductase, EC 1.1.1.232
   Nicotinamide Adenine Dinucleotide Phosphate + 15S-Hydroxy-5Z,8Z,11Z,13E-Eicosatetraenoic Acid → Proton + Nicotinamide Adenine Dinucleotide Phosphate - Reduced + 15-Oxo-5Z,8Z,11Z,13E-Eicosatetraenoic Acid  (cytosol)

109. 15-Hydroxyicosatetraenoate Dehydrogenase, EC 1.1.1.232
   Nicotinamide Adenine Dinucleotide + 15S-Hydroxy-5Z,8Z,11Z,13E-Eicosatetraenoic Acid → Proton + Nicotinamide Adenine Dinucleotide - Reduced + 15-Oxo-5Z,8Z,11Z,13E-Eicosatetraenoic Acid  (cytosol)

110. Unspecific Monooxygenase, EC 1.14.14.1
   11,14,15-Trihydroxy-5Z,8Z,12E-Eicosatrienoic Acid ⇌ Water + 11-Hydroxy-14,15-Epoxy-5Z,8Z,12E-Eicosatrienoic Acid  (cytosol)
   Genes: CYP3A43 or CYP2D6 or CYP3A5 or CYP2C18 or CYP2E1 or CYP2J2 or CYP19A1 or CYP1B1 or CYP2C9 or CYP2C8 or CYP1A1 or CYP1A2 or CYP4B1 or CYP2U1 or CYP3A4 or CYP3A7 or CYP2C19 or CYP2S1 or CYP4F11 or CYP4Z1 or CYP4F12 or CYP4X1 or CYP4F8 or CYP2B6 or CYP2F1 or CYP2A13 or CYP2A7 or CYP2A6

111. Prostaglandin-Endoperoxide Synthase, EC 1.14.99.1
   Proton + Oxygen + Nicotinamide Adenine Dinucleotide Phosphate - Reduced + Arachidonate → Water + Nicotinamide Adenine Dinucleotide Phosphate + 15R-Hydroxy-5Z,8Z,11Z,13E-Eicosatetraenoic Acid  (peroxisome)
   Genes: PTGS2 or PTGS1

112. Arachidonate 5-Lipoxygenase, EC 1.13.11.34
   Oxygen + 15R-Hydroxy-5Z,8Z,11Z,13E-Eicosatetraenoic Acid → Water + 5(S),6(S)-Epoxy-15(R)-Hydroxyeicosatetraenoate  (peroxisome)
   Genes: ALOX5
   Evidence: PMID 11323741, 9870464

113. Microsomal Epoxide Hydrolase, EC 3.3.2.9
   Water + 5(S),6(S)-Epoxy-15(R)-Hydroxyeicosatetraenoate ⇌ 15-Epi-Lipoxin A4  (peroxisome)
   Genes: EPHX2
   Evidence: PMID 11323741, 9870464

114. Microsomal Epoxide Hydrolase, EC 3.3.2.9
   Water + 5(S),6(S)-Epoxy-15(R)-Hydroxyeicosatetraenoate ⇌ 15-Epi-Lipoxin B4  (peroxisome)
   Genes: EPHX2
   Evidence: PMID 11323741, 9870464

115. Prostaglandin-Endoperoxide Synthase, EC 1.14.99.1
   Oxygen + Arachidonate + Proton + Nicotinamide Adenine Dinucleotide Phosphate - Reduced → Water + Nicotinamide Adenine Dinucleotide Phosphate + 15R-Hydroxy-5Z,8Z,11Z,13E-Eicosatetraenoic Acid  (endoplasmic reticulum)
   Genes: PTGS2 or PTGS1

116. Arachidonate 5-Lipoxygenase, EC 1.13.11.34
   Oxygen + 15R-Hydroxy-5Z,8Z,11Z,13E-Eicosatetraenoic Acid → Water + 5(S),6(S)-Epoxy-15(R)-Hydroxyeicosatetraenoate  (endoplasmic reticulum)
   Evidence: PMID 11323741, 9870464

117. Microsomal Epoxide Hydrolase, EC 3.3.2.9
   Water + 5(S),6(S)-Epoxy-15(R)-Hydroxyeicosatetraenoate ⇌ 15-Epi-Lipoxin A4  (endoplasmic reticulum)
   Genes: EPHX1
   Evidence: PMID 11323741, 9870464

118. Microsomal Epoxide Hydrolase, EC 3.3.2.9
   Water + 5(S),6(S)-Epoxy-15(R)-Hydroxyeicosatetraenoate ⇌ 15-Epi-Lipoxin B4  (endoplasmic reticulum)
   Genes: EPHX1
   Evidence: PMID 11323741, 9870464

119. Arachidonate:Oxygen 12-Oxidoreductase, EC 1.13.11.31
   Arachidonate + Oxygen → 12-Hydroperoxyeicosa-5,8,10,14-tetraenoate  (extracellular space)
   Genes: ALOX12

120. Glutathione Peroxidase, EC 1.11.1.9
   12-Hydroperoxyeicosa-5,8,10,14-tetraenoate ⇌ (5Z,9E,14Z)-(8Xi,11R,12S)-11,12-Epoxy-8-Hydroxyicosa-5,9,14-Trienoate  (extracellular space)
   Genes: GPX5 or GPX6 or GPX7 or GPX3
   Evidence: PMID 10224163, 2377602, 3942774, 9837935

121. Arachidonate:Oxygen 12-Oxidoreductase, EC 1.13.11.31
   Oxygen + Arachidonate → 12-Hydroperoxyeicosa-5,8,10,14-tetraenoate  (endoplasmic reticulum)
   Genes: ALOX12

122. Arachidonate 12-Lipoxygenase, EC 1.13.11.31
   2 Reduced Glutathione + 12-Hydroperoxyeicosa-5,8,10,14-tetraenoate → Water + 12-Hydroxyeicosatetraenoate + Glutathione Disulfide (Oxidized Glutathione)  (endoplasmic reticulum)
   Genes: ALOX12

123. Arachidonate 5-Lipoxygenase, EC 1.13.11.34
   Oxygen + 2 12-Hydroxyeicosatetraenoate → 2 Leukotriene B4  (endoplasmic reticulum)
   Evidence: PMID 10224163, 2377602, 9837935

124. Leukotriene-B4 20-Monooxygenase, EC 1.14.13.30
   Oxygen + Proton + Nicotinamide Adenine Dinucleotide Phosphate - Reduced + 12-Hydroxyeicosatetraenoate → Water + Nicotinamide Adenine Dinucleotide Phosphate + 5,8,10,14-Eicosatetraenoicacid (12,20-Dihete)  (endoplasmic reticulum)
   Genes: CYP4F2 or CYP4F3 or CYP4F22
   Evidence: PMID 3040745

125. Arachidonate 5-Lipoxygenase, EC 1.13.11.34
   Oxygen + 2 Proton + 12-Hydroxyeicosatetraenoate → Water + Leukotriene B4  (endoplasmic reticulum)
   Genes: ALOX5
   Evidence: PMID 9837935, 2377602, 10224163

126. Glutathione Peroxidase, EC 1.11.1.9
   12-Hydroperoxyeicosa-5,8,10,14-tetraenoate ⇌ (5Z,9E,14Z)-(8Xi,11R,12S)-11,12-Epoxy-8-Hydroxyicosa-5,9,14-Trienoate  (endoplasmic reticulum)
   Genes: GPX7 or PRDX6 or GPX8 or GPX4 or GPX2 or GPX6 or GPX3 or GPX5 or GPX1
   Evidence: PMID 9837935, 3942774, 2377602, 10224163

127. Leukotriene-B4 20-Monooxygenase, EC 1.14.13.30
   Oxygen + Proton + Nicotinamide Adenine Dinucleotide Phosphate - Reduced + (5Z,9E,14Z)-(8Xi,11R,12S)-11,12-Epoxy-8-Hydroxyicosa-5,9,14-Trienoate → Water + Nicotinamide Adenine Dinucleotide Phosphate + 20-Oh-Hepoxilin A3  (endoplasmic reticulum)
   Genes: CYP4F2 or CYP4F3 or CYP4F22
   Evidence: PMID 10224163, 2377602, 9837935

128. Microsomal Epoxide Hydrolase, EC 3.3.2.9
   Water + (5Z,9E,14Z)-(8Xi,11R,12S)-11,12-Epoxy-8-Hydroxyicosa-5,9,14-Trienoate ⇌ (5Z,9E,12S,14Z)-8,11,12-Trihydroxyicosa-5,9,14-Trienoic Acid (Trioxilin A3)  (endoplasmic reticulum)
   Genes: EPHX1
   Evidence: PMID 3942774

129. Glutathione Transferase, EC 2.5.1.18
   Reduced Glutathione + (5Z,9E,14Z)-(8Xi,11R,12S)-11,12-Epoxy-8-Hydroxyicosa-5,9,14-Trienoate ⇌ Hepoxilin A3-C  (endoplasmic reticulum)
   Genes: MGST3 or MGST2 or MGST1
   Evidence: PMID 9755286

130. Arachidonate:Oxygen 12-Oxidoreductase, EC 1.13.11.31
   Oxygen + Arachidonate → 12-Hydroperoxyeicosa-5,8,10,14-tetraenoate  (peroxisome)
   Genes: ALOX12

131. Glutathione Peroxidase, EC 1.11.1.9
   12-Hydroperoxyeicosa-5,8,10,14-tetraenoate ⇌ (5Z,9E,14Z)-(8Xi,11R,12S)-11,12-Epoxy-8-Hydroxyicosa-5,9,14-Trienoate  (peroxisome)
   Genes: GPX7 or PRDX6 or GPX8 or GPX4 or GPX2 or GPX6 or GPX3 or GPX5 or GPX1
   Evidence: PMID 9837935, 3942774, 2377602, 10224163

132. Microsomal Epoxide Hydrolase, EC 3.3.2.9
   Water + (5Z,9E,14Z)-(8Xi,11R,12S)-11,12-Epoxy-8-Hydroxyicosa-5,9,14-Trienoate ⇌ (5Z,9E,12S,14Z)-8,11,12-Trihydroxyicosa-5,9,14-Trienoic Acid (Trioxilin A3)  (peroxisome)
   Genes: EPHX2
   Evidence: PMID 3942774

133. Glutathione Transferase, EC 2.5.1.18
   Reduced Glutathione + (5Z,9E,14Z)-(8Xi,11R,12S)-11,12-Epoxy-8-Hydroxyicosa-5,9,14-Trienoate ⇌ Hepoxilin A3-C  (peroxisome)
   Genes: GSTK1
   Evidence: PMID 9755286

134. 12-HPETE Hydroxymutase, EC 5.4.4.-
   12-Hydroperoxyeicosa-5,8,10,14-tetraenoate ⇌ 10-Hydroxy-11S,12S-Epoxy-5Z,8Z,14Z-Eicosatrienoic Acid  (cytosol)

135. Hepoxilin B3 Hydrolase, EC 1.3.1.-
   Water + 10-Hydroxy-11S,12S-Epoxy-5Z,8Z,14Z-Eicosatrienoic Acid ⇌ 10,11S,12R-Trihydroxy-5Z,8Z,14Z-Eicosatrienoic Acid  (cytosol)

Subsystem: Arachidonic acid metabolism